Pathway: Glycine, serine and threonine metabolism - Helicobacter pylori Shi417
KEGG pathway hhr00260
Organism: Helicobacter pylori Shi417 (Prokaryotes > Bacteria > Campylobacterota > Helicobacter)
Projected from a reference pathway through KEGG orthologs, so not all of it need apply to this organism.
Class: Metabolism > Amino acid metabolism

[Threonine biosynthesis, aspartate => homoserine => threonine (module M00018, complete in this genome)]
Step 1: L-Aspartate => 4-Phospho-L-aspartate. ATP + L-Aspartate <=> ADP + 4-Phospho-L-aspartate (R00480, EC 2.7.2.4). Catalysed by aspartate kinase: HPSH417_06025.
Step 2: 4-Phospho-L-aspartate => L-Aspartate 4-semialdehyde. L-Aspartate 4-semialdehyde + Orthophosphate + NADP+ <=> 4-Phospho-L-aspartate + NADPH + H+ (R02291, EC 1.2.1.11). Catalysed by aspartate-semialdehyde dehydrogenase: HPSH417_05835.
Step 3: L-Aspartate 4-semialdehyde <=> L-Homoserine. L-Homoserine + NAD+ <=> L-Aspartate 4-semialdehyde + NADH + H+ (R01773, EC 1.1.1.3). Catalysed by homoserine dehydrogenase: HPSH417_03980. Alternatively: L-Homoserine + NADP+ <=> L-Aspartate 4-semialdehyde + NADPH + H+ (R01775, EC 1.1.1.3). Catalysed by homoserine dehydrogenase: HPSH417_03980.
Step 4: L-Homoserine => O-Phospho-L-homoserine. ATP + L-Homoserine <=> ADP + O-Phospho-L-homoserine (R01771, EC 2.7.1.39). Catalysed by homoserine kinase: HPSH417_01990.
Step 5: O-Phospho-L-homoserine => L-Threonine. O-Phospho-L-homoserine + H2O <=> L-Threonine + Orthophosphate (R01466, EC 4.2.3.1). Catalysed by threonine synthase: HPSH417_00470.

[Serine biosynthesis, glycerate-3P => serine (module M00020, partly present)]
Step 1: 3-Phospho-D-glycerate <=> 3-Phosphonooxypyruvate. 3-Phospho-D-glycerate + NAD+ <=> 3-Phosphonooxypyruvate + NADH + H+ (R01513, EC 1.1.1.95). Catalysed by D-3-phosphoglycerate dehydrogenase / 2-oxoglutarate reductase: HPSH417_04975.
Step 2: 3-Phosphonooxypyruvate <=> O-Phospho-L-serine. Reaction R04173. No gene is listed for this step.
Step 3: O-Phospho-L-serine => L-Serine. O-Phospho-L-serine + H2O <=> L-Serine + Orthophosphate (R00582, EC 3.1.3.3). Catalysed by phosphoserine phosphatase: HPSH417_03155.

[Further reactions]
  Glycine <=> L-Serine. 5,10-Methylenetetrahydrofolate + Glycine + H2O <=> Tetrahydrofolate + L-Serine (R00945, EC 2.1.2.1). Catalysed by glycine hydroxymethyltransferase: HPSH417_00905.
  L-Serine => Pyruvate. L-Serine <=> Pyruvate + Ammonia (R00220, EC 4.3.1.17). Catalysed by L-serine dehydratase: HPSH417_00635.
  L-Allothreonine => L-2-Amino-3-oxobutanoic acid. L-Allothreonine + NADP+ <=> L-2-Amino-3-oxobutanoic acid + NADPH + H+ (R10851, EC 1.1.1.381). Catalysed by 3-hydroxy acid dehydrogenase / malonic semialdehyde reductase: HPSH417_05175.
  L-Serine => Phosphatidylserine. CDP-diacylglycerol + L-Serine <=> CMP + Phosphatidylserine (R01800, EC 2.7.8.8). Catalysed by CDP-diacylglycerol---serine O-phosphatidyltransferase: HPSH417_01885.
  L-Serine => L-Tryptophan. L-Serine + Indoleglycerol phosphate <=> L-Tryptophan + D-Glyceraldehyde 3-phosphate + H2O (R02722, EC 4.2.1.20). Catalysed by tryptophan synthase alpha chain: trpA (HPSH417_06275); tryptophan synthase beta chain: HPSH417_06280.
  2-Phospho-D-glycerate <=> 3-Phospho-D-glycerate (R01518, EC 5.4.2.12). Catalysed by 2,3-bisphosphoglycerate-independent phosphoglycerate mutase: HPSH417_04740.

[Modules complete in this genome]
  Threonine biosynthesis, aspartate => homoserine => threonine (M00018)
